One subsystem of M2_S150.asm1 (Gibbons-Lab/2023_cdiff_venturelli), a genome-scale metabolic model of an organism or community that the file does not name: 4 reactions and 2 genes.
The model file names no subsystems; reactions are grouped by the subsystem or pathway that their identifiers have in BiGG, VMH, KEGG or MetaCyc, so a group may be only a fragment of its pathway.

- (S)-2-Acetolactate + H+ + 0.5 O2 => CO2 + Diacetyl + H2O in the cytosol. Oxidative decarboxylation of acetolacate chemical, no gene assigned.
- Butanoyl-CoA <=> Isobutyryl-CoA in the cytosol. Isobutyryl-CoA mutase (EC 5.4.99.13), no gene assigned.
- ATP + Phosphate + Pyruvate => AMP + H+ + Phosphoenolpyruvate + Diphosphate in the cytosol. Pyruvate,phosphate dikinase. (EC 2.7.9.1), encoded by M2_S150_k141_114_313 or M2_S150_k141_11_25.
- Vinylacetyl-CoA <=> Crotonoyl-CoA in the cytosol. Vinylacetyl-CoA Delta-isomerase (EC 5.3.3.3), no gene assigned.

Subsystem: Central Metabolism